Cysteine and methionine metabolism in Bacteroides gallinarum (metagenomic species pangenome msp_0520c)
Subsystem of Gut microbiome atlas model msp_0520c, a genome-scale metabolic model of Bacteroides gallinarum (metagenomic species pangenome msp_0520c). It holds 22 reactions.
The model file names no subsystems; reactions are grouped by the subsystem or pathway that their identifiers have in BiGG, VMH, KEGG or MetaCyc, so a group may be only a fragment of its pathway.

- Acetyl-CoA + L-Serine -> CoA + O-Acetyl-L-serine in the cytosol. serine O-acetyltransferase (EC 2.3.1.30), no gene assigned.
- H2S + O-Acetyl-L-serine -> Acetate + H+ + L-Cysteine in the cytosol. O3-Acetyl-L-serine acetate-lyase (adding hydrogen sulfide) (EC 2.5.1.47, 2.5.1.65, 4.2.99.8), no gene assigned.
- H2O + L-Cysteine -> NH3 + Pyruvate + H2S in the cytosol. L-Cysteine L-homocysteine-lyase (deaminating) (EC 4.1.99.1, 4.4.1.1, 4.4.1.8), no gene assigned.
- H2O + L-Cystine <-> NH3 + Pyruvate + Thiocysteine in the cytosol. L-Cystine Lysteine-lyase (deaminating) (EC 4.4.1.1, 4.4.1.8), no gene assigned.
- H2S + O-Acetyl-L-homoserine -> Acetate + H+ + Homocysteine in the cytosol. O-Acetyl-L-homoserine acetate-lyase (adding methanethiol) (EC 2.5.1.49, 4.2.99.8, 4.2.99.10), no gene assigned.
- 5-Methyltetrahydrofolate + Homocysteine -> L-Methionine + Tetrahydrofolate in the cytosol. 5-Methyltetrahydrofolate:L-homocysteine S-methyltransferase (EC 2.1.1.13, 2.1.1.14), no gene assigned.
- H2O + ATP + L-Methionine <-> Phosphate + PPi + S-Adenosyl-L-methionine in the cytosol. ATP:L-methione S-adenosyltransferase (EC 2.5.1.6), no gene assigned.
- S-Adenosyl-L-methionine + DNA cytosine -> S-Adenosyl-homocysteine + H+ + DNA 5-methylcytosine in the cytosol. S-Adenosyl-L-methionine:DNA (cytosine-5-)-methyltransferase (EC 2.1.1.37), no gene assigned.
- H2O + S-Adenosyl-homocysteine <-> Adenine + S-Ribosylhomocysteine in the cytosol. S-Adenosyl-L-homocysteine homocysteinylribohydrolase (EC 3.2.2.9), no gene assigned.
- H2O + 5-Methylthioadenosine <-> Adenine + 5-Methylthio-D-ribose in the cytosol. Methylthioadenosine methylthioribohydrolase (EC 3.2.2.16, 3.2.2.9), no gene assigned.
- Phosphate + H+ + 5-Methylthioadenosine <-> Adenine + methylthioribose-1-phosphate in the cytosol. 5'-Methylthioadenosine:orthophosphate (EC 2.4.2.28), no gene assigned.
- 5-Methyltetrahydropteroyltri-L-glutamate + Homocysteine -> L-Methionine + Tetrahydropteroyltri-L-glutamate in the cytosol. 5-Methyltetrahydropteroyltri-L-glutamate:L-homocysteine (EC 2.1.1.14), no gene assigned.
- 2-Oxoglutarate + L-Cysteine <-> L-Glutamate + Mercaptopyruvate in the cytosol. L-Cysteine:2-oxoglutarate aminotransferase (EC 2.6.1.3, 2.6.1.1), no gene assigned.
- 2-Oxoglutarate + L-Cysteate <-> L-Glutamate + 3-Sulfopyruvate in the cytosol. L-Cysteate:2-oxoglutarate aminotransferase (EC 2.6.1.1), no gene assigned.
- L-Glutamate + 3-Sulfinopyruvate -> 2-Oxoglutarate + 3-Sulfinoalanine in the cytosol. 3-Sulfino-L-alanine:2-oxoglutarate aminotransferase (EC 2.6.1.1), no gene assigned.
- H+ + 3-Sulfinoalanine <-> L-Alanine + Sulfur dioxide in the cytosol. 3-Sulfino-L-alanine 4-carboxy-lyase (EC 4.1.1.12), no gene assigned.
- NADH + H+ + 3-Sulfopyruvate -> NAD + (S)-3-Sulfolactate in the cytosol. (R)-2-Hydroxyacid:NAD+ oxidoreductase (EC 1.1.1.272), no gene assigned.
- L-Serine <-> H2O + Dehydroalanine in the cytosol. L-Serine hydro-lyase (deaminating) (EC 4.3.1.17), no gene assigned.
- Acetyl-CoA + L-Homoserine -> CoA + O-Acetyl-L-homoserine in the cytosol. Acetyl-CoA:L-homoserine O-acetyltransferase (EC 2.3.1.31), no gene assigned.
- H2S2O3 + O-Acetyl-L-homoserine + trdrd -> Acetate + Sulfite + Homocysteine + trdox in the cytosol. O-Acetyl-L-homoserine acetate-lyase (adding methanethiol) (EC 2.5.1.49), no gene assigned.
- Succinyl-CoA + L-Homoserine -> CoA + O-Succinyl-L-homoserine in the cytosol. Succinyl-CoA:L-homoserine O-succinyltransferase (EC 2.3.1.46), no gene assigned.
- L-Methionine S-oxide + trdrd -> H2O + L-Methionine + trdox in the cytosol. L-methionine:oxidized-thioredoxin S-oxidoreductase (EC 1.8.4.13, 1.8.4.14), no gene assigned.